One subsystem of AGORA2 Streptococcus agalactiae BSU96, a genome-scale metabolic model of Streptococcus agalactiae BSU96, version 2.01: 12 reactions and 17 genes.

- D-Erythrose 4-phosphate + H2O + Phosphoenolpyruvate → 2-Dehydro-3-deoxy-D-arabino-heptonate 7-phosphate + phosphate in the cytosol. 3-deoxy-D-arabino-heptulosonate 7-phosphate synthetase (EC 4.1.2.15), encoded by SAG0105_RS114230 and unknown genes.
- 2-Dehydro-3-deoxy-D-arabino-heptonate 7-phosphate → 3-Dehydroquinate + phosphate in the cytosol. 3-dehydroquinate synthase (EC 4.2.3.4), encoded by SAG0105_RS117295 or WP_001195728.1.
- 3-Dehydroquinate → 3-Dehydroshikimate + H2O in the cytosol. 3-dehydroquinate dehydratase, irreversible (EC 4.2.1.10), encoded by SAG0105_RS117290 or WP_000589158.1.
- 3-Dehydroshikimate + H+ + NADPH ⇌ NADP+ + Shikimate in the cytosol. shikimate dehydrogenase (EC 1.1.1.25), encoded by SAG0105_RS114200 or WP_001086868.1.
- ATP + Shikimate → ADP + H+ + Shikimate 5-phosphate in the cytosol. shikimate kinase (EC 2.7.1.71), encoded by 1154830.3.1362_1.peg.
- Phosphoenolpyruvate + Shikimate 5-phosphate ⇌ 5-O-(1-Carboxyvinyl)-3-phosphoshikimate + phosphate in the cytosol. 3-phosphoshikimate 1-carboxyvinyltransferase (EC 2.5.1.19), encoded by 1154830.3.1361_6.peg.
- 5-O-(1-Carboxyvinyl)-3-phosphoshikimate → chorismate + phosphate in the cytosol. chorismate synthase (EC 4.2.3.5), encoded by 1154830.3.832.peg.
- chorismate → Prephenate in the cytosol. chorismate mutase (EC 5.4.99.5), encoded by 1154830.3.1890_10.peg or 1154830.3.24_10.peg.
- L-Arogenate + Oxaloacetate ⇌ L-aspartate + Prephenate in the cytosol. L-arogenate:2-oxoglutarate aminotransferase (EC 2.6.1.57), encoded by 1154830.3.1280_18.peg or 1154830.3.38_21.peg.
- 2 L-dopa + 2 2-Oxoglutarate ⇌ 2 3-(4-hydroxyphenyl)pyruvate + 2 L-glutamate + O2 in the cytosol. 3,4-Dihydroxy-L-phenylalanine:2-oxoglutarate aminotransferase, encoded by WP_000587955.1.
- 2-Oxoglutarate + L-phenylalanine ⇌ L-glutamate + keto-phenylpyruvate in the cytosol. Phenylalanine Transaminase (EC 2.6.1.1, 2.6.1.42, 2.6.1.5, 2.6.1.57, 2.6.1.58, 2.6.1.9), encoded by 1154830.3.1280_18.peg or 1154830.3.38_21.peg.
- H+ + L-phenylalanine → CO2 + 2-phenylethanamine in the cytosol. L-Phenylalanine Carboxy-Lyase (EC 4.1.1.28, 4.1.1.53), encoded by WP_000019275.1 or SAG0105_RS119785.

Subsystem: Phenylalanine metabolism